Pichia pastoris (Schwebus/DTU_Biobuilders_2021): Fructose and mannose metabolism
Organism: Komagataella pastoris
11 reactions and 14 genes.

reaction | equation | compartment | EC | gene rule | PMID
r550: ATP:D-mannose 6-phosphotransferase | ATP_C10H16N5O13P3 + D-Mannose_C6H12O6 => ADP_C10H15N5O10P2 + D-Mannose 6-phosphate_C6H13O9P | cytosol | - | PAS_chr3_1192 or PAS_chr4_0624 or PAS_chr1-4_0447 or PAS_chr1-4_0561 | -
r983: D-mannose-6-phosphate aldose-ketose-isomerase | D-Mannose 6-phosphate_C6H13O9P <=> beta-D-Fructose 6-phosphate_C6H13O9P | cytosol | - | PAS_chr3_1115 or PAS_chr2-2_0049 | -
r30: D-sorbitol-6-phosphate:NAD+ 2-oxidoreductase | NAD+_C21H28N7O14P2 + D-Sorbitol 6-phosphate_C6H15O9P <=> beta-D-Fructose 6-phosphate_C6H13O9P + NADH_C21H29N7O14P2 + H+_H | cytosol | - | PAS_chr1-1_0490 | -
r554: ATP:D-fructose-6-phosphate 2-phosphotransferase | ATP_C10H16N5O13P3 + beta-D-Fructose 6-phosphate_C6H13O9P => ADP_C10H15N5O10P2 + beta-D-Fructose 2,6-bisphosphate_C6H14O12P2 | cytosol | - | PAS_chr2-1_0110 or PAS_chr2-1_0870 or PAS_chr2-2_0060 or PAS_chr4_0266 | -
r722: D-Fructose-2,6-bisphosphate 2-phosphohydrolase | H2O_H2O + beta-D-Fructose 2,6-bisphosphate_C6H14O12P2 => Orthophosphate_H3PO4 + beta-D-Fructose 6-phosphate_C6H13O9P | cytosol | - | PAS_chr2-1_0870 | -
r635: GDP:D-mannose-1-phosphate guanylyltransferase | GDP_C10H15N5O11P2 + D-Mannose 1-phosphate_C6H13O9P <=> Orthophosphate_H3PO4 + GDP-mannose_C16H25N5O16P2 | cytosol | - | PAS_chr2-1_0093 or PAS_chr3_0870 | -
r992: D-Mannose 6-phosphate 1,6-phosphomutase | D-Mannose 6-phosphate_C6H13O9P <=> D-Mannose 1-phosphate_C6H13O9P | cytosol | - | PAS_chr2-2_0053 | -
r631: GTP:alpha-D-mannose-1-phosphate guanylyltransferase | GTP_C10H16N5O14P3 + D-Mannose 1-phosphate_C6H13O9P => Diphosphate_P2H4O7 + GDP-mannose_C16H25N5O16P2 | cytosol | - | PAS_chr2-1_0093 or PAS_chr3_0870 | -
r551: D-Glucitol:NAD+ 2-oxidoreductase | ATP_C10H16N5O13P3 + D-Sorbitol_C6H14O6 => ADP_C10H15N5O10P2 + D-Sorbitol 6-phosphate_C6H15O9P | cytosol | - | PAS_chr3_1192 or PAS_chr4_0624 or PAS_chr1-4_0447 or PAS_chr1-4_0561 | -
r1998: mannitol dehydrogenase | NAD+_C21H28N7O14P2 + Mannitol_C6H14O6 => NADH_C21H29N7O14P2 + H+_H + beta-D-Fructose_C6H12O6 | cytosol | - | - | -
r549: ATP:D-fructose 6-phosphotransferase | ATP_C10H16N5O13P3 + beta-D-Fructose_C6H12O6 => ADP_C10H15N5O10P2 + beta-D-Fructose 6-phosphate_C6H13O9P | cytosol | - | PAS_chr3_1192 or PAS_chr4_0624 or PAS_chr1-4_0447 or PAS_chr1-4_0561 | -

Genes: PAS_chr1-1_0490, PAS_chr3_1192, PAS_chr4_0624, PAS_chr1-4_0447, PAS_chr1-4_0561, PAS_chr2-1_0110, PAS_chr2-1_0870, PAS_chr2-2_0060, PAS_chr4_0266, PAS_chr2-1_0093, PAS_chr3_0870, PAS_chr3_1115, PAS_chr2-2_0049, PAS_chr2-2_0053